AGORA2 Acinetobacter baumannii AB 2008 15 52: Alanine and aspartate metabolism
Organism: Acinetobacter baumannii AB 2008 15 52
10 reactions and 18 genes.

1. Alanine Racemase (ALAR), EC 5.1.1.1
   L-alanine ⇌ D-alanine  (cytosol)
   Genes: 1221257.3.2470.peg or 1221257.3.3132.peg
   Rhea 20252; KEGG R00401; MetaNetX MNXR95693

2. D-alanine--D-alanine ligase (EC 6.3.2.4) (ALAALA)
   2 D-alanine + ATP → ADP + D-Alanyl-D-alanine + H+ + phosphate  (cytosol)
   MetaNetX MNXR614

3. D-Amino acid dehydrogenase (DAAD), EC 1.4.99.1
   D-alanine + FAD + H2O → FADH2 + Ammonium + Pyruvate  (cytosol)
   Genes: B753_RS0112740 or B753_RS0114140
   MetaNetX MNXR82105

4. ala-L[c]:3-oxopropanoate aminotransferase (L_ALAOPAT), EC 2.6.1.18
   2-methyl-3-oxopropanoate + L-alanine ⇌ (S)-3-aminoisobutyric acid + Pyruvate  (cytosol)
   Genes: B753_RS0116595
   MetaNetX MNXR6030

5. Argininosuccinate Lyase (ARGSL), EC 4.3.2.1
   N(omega)-(L-Arginino)succinate ⇌ L-arginine + Fumarate  (cytosol)
   Genes: 1221257.3.1443_26.peg or 1221257.3.297_25.peg
   Rhea 24023; KEGG R01086; MetaNetX MNXR95948

6. Argininosuccinate Synthase (ARGSS), EC 6.3.4.5
   L-aspartate + ATP + L-citrulline → AMP + N(omega)-(L-Arginino)succinate + H+ + Diphosphate  (cytosol)
   Genes: 1221257.3.391_23.peg
   Rhea 10935; KEGG R01954; MetaNetX MNXR95949

7. Asparagine Synthase (Glutamine-Hydrolysing) (ASNS1), EC 6.3.5.4
   L-aspartate + ATP + L-glutamine + H2O → AMP + L-asparagine + L-glutamate + H+ + Diphosphate  (cytosol)
   Rhea 12231; KEGG R00578; MetaNetX MNXR96059

8. L-Asparagine Amidohydrolase / Cyanoamino Acid Metabolism / Nitrogen Metabolism Ec:3.5.1.1 Ec:3.5.1.38 (r0127)
   L-asparagine + H2O → L-aspartate + Ammonium  (cytosol)
   Genes: 1221257.3.2319_16.peg or 1221257.3.843_15.peg
   MetaNetX MNXR81754

9. L-aspartase (ASPT), EC 4.3.1.1
   L-aspartate → Fumarate + Ammonium  (cytosol)
   Genes: B753_RS0118695
   Rhea 16604; KEGG R00490; MetaNetX MNXR96099

10. Aspartate Transaminase (ASPTA), EC 2.6.1.1
   2-Oxoglutarate + L-aspartate ⇌ L-glutamate + Oxaloacetate  (cytosol)
   Genes: 1221257.3.105.peg or 1221257.3.1240.peg or 1221257.3.1667.peg or 1221257.3.2205.peg or 1221257.3.2731.peg or 1221257.3.3273.peg or 1221257.3.40.peg
   Rhea 21827; KEGG R00355; MetaNetX MNXR96079

Genes: 1221257.3.2470.peg, 1221257.3.3132.peg, 1221257.3.1443_26.peg, 1221257.3.297_25.peg, 1221257.3.391_23.peg, B753_RS0118695, 1221257.3.105.peg, 1221257.3.1240.peg, 1221257.3.1667.peg, 1221257.3.2205.peg, 1221257.3.2731.peg, 1221257.3.3273.peg, 1221257.3.40.peg, B753_RS0112740, B753_RS0114140, B753_RS0116595, 1221257.3.2319_16.peg, 1221257.3.843_15.peg